unknown_taxon_SEED_model (freiburgermsu/CommScores): Glutathione metabolism
Organism: an organism or community that the file does not name
6 reactions and 16 genes.
The model file names no subsystems; reactions are grouped by the subsystem or pathway that their identifiers have in BiGG, VMH, KEGG or MetaCyc, so a group may be only a fragment of its pathway.

reaction | equation | compartment | EC | gene rule | PMID
gamma-L-Glutamyl-L-cysteine:glycine ligase (ADP-forming) | ATP + Glycine + gamma-Glutamylcysteine -> ADP + Phosphate + GSH + H+ | cytosol | 6.3.2.3 | PH_S13_assembly.RAST.CDS.3433 or PH_S13_assembly.RAST.CDS.3433_mRNA | -
Glutathione:hydrogen-peroxide oxidoreductase | H2O2 + 2 GSH -> 2 H2O + Oxidized glutathione | cytosol | 1.11.1.9 | PH_S13_assembly.RAST.CDS.2848 or PH_S13_assembly.RAST.CDS.2848_mRNA or PH_S13_assembly.RAST.CDS.3810 or PH_S13_assembly.RAST.CDS.4951 | -
glutathione:NADP+ oxidoreductase | NADP + 2 GSH <-> NADPH + H+ + Oxidized glutathione | cytosol | 1.6.4.2, 1.8.1.7 | PH_S13_assembly.RAST.CDS.524 or PH_S13_assembly.RAST.CDS.524_mRNA | -
glutathione gamma glutamylaminopeptidase | H2O + GSH <-> L-Glutamate + Cys-Gly | cytosol | 2.3.2.2, 3.4.19.13 | PH_S13_assembly.RAST.CDS.4535 or PH_S13_assembly.RAST.CDS.896 | -
L-Glutamate:L-cysteine gamma-ligase (ADP-forming) | ATP + L-Glutamate + L-Cysteine -> ADP + Phosphate + H+ + gamma-Glutamylcysteine | cytosol | 6.3.2.2 | PH_S13_assembly.RAST.CDS.1365 or PH_S13_assembly.RAST.CDS.1365_mRNA | -
L cysteinylglycine dipeptidase | H2O + Cys-Gly <-> Glycine + L-Cysteine | cytosol | 3.4.11.1, 3.4.11.2, 3.4.11.23 | (PH_S13_assembly.RAST.CDS.2286 or PH_S13_assembly.RAST.CDS.2286_mRNA) or (PH_S13_assembly.RAST.CDS.4572 or PH_S13_assembly.RAST.CDS.4572_mRNA) | -